One subsystem of modelPP_EST (edkerk/pcSecYeastSpecies), a genome-scale metabolic model of Komagataella phaffii GS115: 6212 reactions and 186 genes (part 14 of 29).
The model file names no subsystems; reactions are grouped by the subsystem or pathway that their identifiers have in BiGG, VMH, KEGG or MetaCyc, so a group may be only a fragment of its pathway.

2958. DASYNm_PP_no_1_rvs_complex_formation
   PAS_chr2-2_0044_folding [endoplasmic reticulum membrane] → DASYNm_PP_no_1_rvs_complex [cytoplasm]

2959. DASYN_PP_no_1_fwd_complex_formation
   PAS_chr2-2_0044_folding [endoplasmic reticulum membrane] → DASYN_PP_no_1_fwd_complex [cytoplasm]

2960. DASYN_PP_no_1_rvs_complex_formation
   PAS_chr2-2_0044_folding [endoplasmic reticulum membrane] → DASYN_PP_no_1_rvs_complex [cytoplasm]

2961. PAS_chr2-2_0048_Post_translation_PSTA_sec_BIP_NEFS_complex
   12 H2O [cytoplasm] + 12 ATP [cytoplasm] + PAS_chr2-2_0048_translocate_3 [cytoplasm] → 12 H+ [cytoplasm] + 12 Phosphate [cytoplasm] + 12 ADP [cytoplasm] + PAS_chr2-2_0048 [endoplasmic reticulum]

2962. PAS_chr2-2_0048_Signal peptidase
   H2O [cytoplasm] + PAS_chr2-2_0048_translocate_3 [cytoplasm] → PAS_chr2-2_0048 [endoplasmic reticulum] + PAS_chr2-2_0048_sp [endoplasmic reticulum]

2963. PAS_chr2-2_0048_export sp to cytosol
   PAS_chr2-2_0048_sp [endoplasmic reticulum] → PAS_chr2-2_0048_sp [cytoplasm]

2964. PAS_chr2-2_0048_DSB_OG_M1_Survaliancecplx formation of misfoled protein_Yos9p_Hrd1p_Hrd3p
   8 Ubiquitin_for_Transfer [cytoplasm] + PAS_chr2-2_0048_DSB_OG_M1_misf_G5 [endoplasmic reticulum] → 8 Ubiquitin [cytoplasm] + PAS_chr2-2_0048_DSB_OG_M1_misf_G6 [cytoplasm]

2965. PAS chr2-2 0048 DSB OG M1 ERAD sec Dsk2p Rad23p Png1p Uba1p complex
   PAS_chr2-2_0048_DSB_OG_M1_misf_G6 [cytoplasm] → D-Mannose [endoplasmic reticulum] + PAS_chr2-2_0048_misfolding [cytoplasm]

2966. PAS_chr2-2_0048_DSB_OG_M1_COPII_common_ERGLA_Sec12p_Sar1p_Sec23p_Sec24p_Erv29p COPII formation
   PAS_chr2-2_0048_DSB_OG_M1_COP_coated [endoplasmic reticulum] → PAS_chr2-2_0048_DSB_OG_M1_COP_coated [cytoplasm]

2967. PAS_chr2-2_0048_DSB_OG_M1_COPII_common_ERGLA_Ypt1p_Uso1p_Bet3p_Bet5p_Trs20p_Trs23p_Trs31p_Trs33p COPII fusion
   H2O [cytoplasm] + GTP [cytoplasm] + PAS_chr2-2_0048_DSB_OG_M1_COP_coated [cytoplasm] → H+ [cytoplasm] + Phosphate [cytoplasm] + GDP [cytoplasm] + PAS_chr2-2_0048_DSB_OG_M1 [Golgi]

2968. PAS chr2-2 0048 DSB OG M1 GOG G1 mature transportFromGolgiToOthercompartment
   PAS_chr2-2_0048_DSB_OG_M1_GOG_G1_mature [Golgi] → PAS_chr2-2_0048_folding [mitochondrion]

2969. AKGDam_no_2_fwd_complex_formation
   PAS_chr2-2_0048_folding [mitochondrion] → AKGDam_no_2_fwd_complex [cytoplasm]

2970. AKGDam_no_2_rvs_complex_formation
   PAS_chr2-2_0048_folding [mitochondrion] → AKGDam_no_2_rvs_complex [cytoplasm]

2971. GCC2am_no_2_fwd_complex_formation
   PAS_chr2-2_0048_folding [mitochondrion] → GCC2am_no_2_fwd_complex [cytoplasm]

2972. GCC2am_no_2_rvs_complex_formation
   PAS_chr2-2_0048_folding [mitochondrion] → GCC2am_no_2_rvs_complex [cytoplasm]

2973. GCC2cm_no_2_fwd_complex_formation
   PAS_chr2-2_0048_folding [mitochondrion] → GCC2cm_no_2_fwd_complex [cytoplasm]

2974. GCC2cm_no_2_rvs_complex_formation
   PAS_chr2-2_0048_folding [mitochondrion] → GCC2cm_no_2_rvs_complex [cytoplasm]

2975. GLYCLm_no_2_fwd_complex_formation
   PAS_chr2-2_0048_folding [mitochondrion] → GLYCLm_no_2_fwd_complex [cytoplasm]

2976. GCC2bim_no_2_fwd_complex_formation
   PAS_chr2-2_0048_folding [mitochondrion] → GCC2bim_no_2_fwd_complex [cytoplasm]

2977. AKGDbm_no_2_fwd_complex_formation
   PAS_chr2-2_0048_folding [mitochondrion] → AKGDbm_no_2_fwd_complex [cytoplasm]

2978. GCCam_no_2_fwd_complex_formation
   PAS_chr2-2_0048_folding [mitochondrion] → GCCam_no_2_fwd_complex [cytoplasm]

2979. GCCam_no_2_rvs_complex_formation
   PAS_chr2-2_0048_folding [mitochondrion] → GCCam_no_2_rvs_complex [cytoplasm]

2980. GCCbim_no_2_fwd_complex_formation
   PAS_chr2-2_0048_folding [mitochondrion] → GCCbim_no_2_fwd_complex [cytoplasm]

2981. GCCcm_no_2_fwd_complex_formation
   PAS_chr2-2_0048_folding [mitochondrion] → GCCcm_no_2_fwd_complex [cytoplasm]

2982. GCCcm_no_2_rvs_complex_formation
   PAS_chr2-2_0048_folding [mitochondrion] → GCCcm_no_2_rvs_complex [cytoplasm]

2983. PDHcm_no_2_fwd_complex_formation
   PAS_chr2-2_0048_folding [mitochondrion] → PDHcm_no_2_fwd_complex [cytoplasm]

2984. PAS_chr2-2_0063_Post_translation_PSTA_sec_BIP_NEFS_complex
   7 H2O [cytoplasm] + 7 ATP [cytoplasm] + PAS_chr2-2_0063_translocate_3 [cytoplasm] → 7 H+ [cytoplasm] + 7 Phosphate [cytoplasm] + 7 ADP [cytoplasm] + PAS_chr2-2_0063 [endoplasmic reticulum]

2985. PAS_chr2-2_0063_Signal peptidase
   H2O [cytoplasm] + PAS_chr2-2_0063_translocate_3 [cytoplasm] → PAS_chr2-2_0063 [endoplasmic reticulum] + PAS_chr2-2_0063_sp [endoplasmic reticulum]

2986. PAS_chr2-2_0063_export sp to cytosol
   PAS_chr2-2_0063_sp [endoplasmic reticulum] → PAS_chr2-2_0063_sp [cytoplasm]

2987. PAS_chr2-2_0063_ERADM_sec_Sbh1p_Sss1p_Ssh1p_Cdc48p_Ubx2p_Ufd1p_Npl4p_complex
   8 Ubiquitin_for_Transfer [cytoplasm] + PAS_chr2-2_0063_misf_G5 [endoplasmic reticulum] → 8 Ubiquitin [cytoplasm] + PAS_chr2-2_0063_misf_G6 [cytoplasm]

2988. PAS_chr2-2_0063_COPII_common_ERGLA_Sec12p_Sar1p_Sec23p_Sec24p_Erv29p COPII formation
   PAS_chr2-2_0063_COP_coated [endoplasmic reticulum] → PAS_chr2-2_0063_COP_coated [cytoplasm]

2989. PAS_chr2-2_0063_COPII_common_ERGLA_Ypt1p_Uso1p_bug1p_Bet3p_Bet5p_Trs20p_Trs23p_Trs31p_Trs33p COPII fusion
   H2O [cytoplasm] + GTP [cytoplasm] + PAS_chr2-2_0063_COP_coated [cytoplasm] → H+ [cytoplasm] + Phosphate [cytoplasm] + GDP [cytoplasm] + PAS_chr2-2_0063 [Golgi]

2990. PAS chr2-2 0063 mature GLER COPI formation Arf1p Gea2p Rer1p Erd2p Cop1p Sec26p Sec27p Sec21p Ret2p Sec28p Ret3p
   2 H2O [cytoplasm] + 2 GTP [cytoplasm] + PAS_chr2-2_0063_mature [Golgi] → 2 H+ [cytoplasm] + 2 Phosphate [cytoplasm] + 2 GDP [cytoplasm] + PAS_chr2-2_0063_mature_COPI_G1 [cytoplasm]

2991. PAS chr2-2 0063 mature GLER COPI uncoating and fission Rer1p Ret2p Cop1p Sec27p Sec21p Bet1p
   PAS_chr2-2_0063_mature_COPI_G1 [cytoplasm] → PAS_chr2-2_0063_mature [endoplasmic reticulum]

2992. PAS_chr2-2_0063_mature_GLER3_final demand
   PAS_chr2-2_0063_mature [endoplasmic reticulum] → PAS_chr2-2_0063_folding [endoplasmic reticulum membrane]

2993. ADHAPR_PP_no_1_fwd_complex_formation
   PAS_chr2-2_0063_folding [endoplasmic reticulum membrane] → ADHAPR_PP_no_1_fwd_complex [cytoplasm]

2994. PAS_chr2-2_0065_Post_translation_PSTA_sec_BIP_NEFS_complex
   12 H2O [cytoplasm] + 12 ATP [cytoplasm] + PAS_chr2-2_0065_translocate_3 [cytoplasm] → 12 H+ [cytoplasm] + 12 Phosphate [cytoplasm] + 12 ADP [cytoplasm] + PAS_chr2-2_0065 [endoplasmic reticulum]

2995. PAS_chr2-2_0065_Signal peptidase
   H2O [cytoplasm] + PAS_chr2-2_0065_translocate_3 [cytoplasm] → PAS_chr2-2_0065 [endoplasmic reticulum] + PAS_chr2-2_0065_sp [endoplasmic reticulum]

2996. PAS_chr2-2_0065_export sp to cytosol
   PAS_chr2-2_0065_sp [endoplasmic reticulum] → PAS_chr2-2_0065_sp [cytoplasm]

2997. PAS_chr2-2_0065_Survaliancecplx formation of misfoled protein_Yos9p_Hrd1p_Hrd3p
   8 Ubiquitin_for_Transfer [cytoplasm] + PAS_chr2-2_0065_misf_G5 [endoplasmic reticulum] → 8 Ubiquitin [cytoplasm] + PAS_chr2-2_0065_misf_G6 [cytoplasm]

2998. PAS_chr2-2_0065_COPII_common_ERGLA_Sec12p_Sar1p_Sec23p_Sec24p_Erv29p COPII formation
   PAS_chr2-2_0065_COP_coated [endoplasmic reticulum] → PAS_chr2-2_0065_COP_coated [cytoplasm]

2999. PAS_chr2-2_0065_COPII_common_ERGLA_Ypt1p_Uso1p_bug1p_Bet3p_Bet5p_Trs20p_Trs23p_Trs31p_Trs33p COPII fusion
   H2O [cytoplasm] + GTP [cytoplasm] + PAS_chr2-2_0065_COP_coated [cytoplasm] → H+ [cytoplasm] + Phosphate [cytoplasm] + GDP [cytoplasm] + PAS_chr2-2_0065 [Golgi]

3000. PAS_chr2-2_0065_mature_Direct vacuol transit pathway_Apl6p_Aps3p_Apm3p_Apl5p_Vam3p_Clc1p_Chc1p_Arf1p_Swa2p_Vps1p
   4 H2O [cytoplasm] + 4 GTP [cytoplasm] + PAS_chr2-2_0065_mature [Golgi] → 4 H+ [cytoplasm] + 4 Phosphate [cytoplasm] + 4 GDP [cytoplasm] + PAS_chr2-2_0065_folding [vacuolar membrane]

3001. NFORTYRt_no_1_fwd_complex_formation
   PAS_chr2-2_0065_folding [vacuolar membrane] → NFORTYRt_no_1_fwd_complex [cytoplasm]

3002. PAS_chr2-2_0076 Signal peptidase
   H2O [cytoplasm] + PAS_chr2-2_0076_translocate_3 [cytoplasm] → PAS_chr2-2_0076 [endoplasmic reticulum] + PAS_chr2-2_0076_sp [endoplasmic reticulum]

3003. PAS_chr2-2_0076_export sp to cytosol
   PAS_chr2-2_0076_sp [endoplasmic reticulum] → PAS_chr2-2_0076_sp [cytoplasm]

3004. PAS chr2-2 0076 M9 ERADM sec Sbh1p Sss1p Ssh1p Cdc48p Ubx2p Ufd1p Npl4p complex
   8 Ubiquitin_for_Transfer [cytoplasm] + PAS_chr2-2_0076_M9_misf_G5 [endoplasmic reticulum] → 8 Ubiquitin [cytoplasm] + PAS_chr2-2_0076_M9_misf_G6 [cytoplasm]

3005. PAS chr2-2 0076 M9 ERAD sec Dsk2p Rad23p Png1p Uba1p complex
   PAS_chr2-2_0076_M9_misf_G6 [cytoplasm] → 6 N-Acetyl-D-glucosamine 1-phosphate [cytoplasm] + 21 D-Mannose [endoplasmic reticulum] + PAS_chr2-2_0076_misfolding [cytoplasm]

3006. PAS_chr2-2_0076_M8_COPII_common_ERGLA_Sec12p_Sar1p_Sec23p_Sec24p_Erv29p COPII formation
   PAS_chr2-2_0076_M8_COP_coated [endoplasmic reticulum] → PAS_chr2-2_0076_M8_COP_coated [cytoplasm]

3007. PAS_chr2-2_0076_M8_COPII_common_ERGLA_Ypt1p_Uso1p_bug1p_Bet3p_Bet5p_Trs20p_Trs23p_Trs31p_Trs33p COPII fusion
   H2O [cytoplasm] + GTP [cytoplasm] + PAS_chr2-2_0076_M8_COP_coated [cytoplasm] → H+ [cytoplasm] + Phosphate [cytoplasm] + GDP [cytoplasm] + PAS_chr2-2_0076_M8 [Golgi]

3008. PAS chr2-2 0076 M8 GNG G4 mature GLER COPI formation Arf1p Gea2p Rer1p Erd2p Cop1p Sec26p Sec27p Sec21p Ret2p Sec28p Ret3p
   2 H2O [cytoplasm] + 2 GTP [cytoplasm] + PAS_chr2-2_0076_M8_GNG_G4_mature [Golgi] → 2 H+ [cytoplasm] + 2 Phosphate [cytoplasm] + 2 GDP [cytoplasm] + PAS_chr2-2_0076_M8_GNG_G4_mature_COPI_G1 [cytoplasm]

3009. PAS chr2-2 0076 M8 GNG G4 mature GLER COPI uncoating and fission Rer1p Ret2p Cop1p Sec27p Sec21p Bet1p
   PAS_chr2-2_0076_M8_GNG_G4_mature_COPI_G1 [cytoplasm] → PAS_chr2-2_0076_mature [endoplasmic reticulum]

3010. PAS_chr2-2_0076_M8_GNG_G4_mature_GLER3_final demand
   PAS_chr2-2_0076_mature [endoplasmic reticulum] → PAS_chr2-2_0076_folding [endoplasmic reticulum membrane]

3011. M4BET2er_no_1_fwd_complex_formation
   PAS_chr2-2_0076_folding [endoplasmic reticulum membrane] → M4BET2er_no_1_fwd_complex [cytoplasm]

3012. M4BET2er_no_1_rvs_complex_formation
   PAS_chr2-2_0076_folding [endoplasmic reticulum membrane] → M4BET2er_no_1_rvs_complex [cytoplasm]

3013. PAS_chr2-2_0084_Post_translation_PSTA_sec_BIP_NEFS_complex
   13 H2O [cytoplasm] + 13 ATP [cytoplasm] + PAS_chr2-2_0084_translocate_3 [cytoplasm] → 13 H+ [cytoplasm] + 13 Phosphate [cytoplasm] + 13 ADP [cytoplasm] + PAS_chr2-2_0084 [endoplasmic reticulum]

3014. PAS_chr2-2_0084_Signal peptidase
   H2O [cytoplasm] + PAS_chr2-2_0084_translocate_3 [cytoplasm] → PAS_chr2-2_0084 [endoplasmic reticulum] + PAS_chr2-2_0084_sp [endoplasmic reticulum]

3015. PAS_chr2-2_0084_export sp to cytosol
   PAS_chr2-2_0084_sp [endoplasmic reticulum] → PAS_chr2-2_0084_sp [cytoplasm]

3016. PAS chr2-2 0084 OG M1 M9 ERADM sec Sbh1p Sss1p Ssh1p Cdc48p Ubx2p Ufd1p Npl4p complex
   8 Ubiquitin_for_Transfer [cytoplasm] + PAS_chr2-2_0084_OG_M1_M9_misf_G5 [endoplasmic reticulum] → 8 Ubiquitin [cytoplasm] + PAS_chr2-2_0084_OG_M1_M9_misf_G6 [cytoplasm]

3017. PAS chr2-2 0084 OG M1 M9 ERAD sec Dsk2p Rad23p Png1p Uba1p complex
   PAS_chr2-2_0084_OG_M1_M9_misf_G6 [cytoplasm] → 6 N-Acetyl-D-glucosamine 1-phosphate [cytoplasm] + 22 D-Mannose [endoplasmic reticulum] + PAS_chr2-2_0084_misfolding [cytoplasm]

3018. PAS_chr2-2_0084_OG_M1_M8_COPII_common_ERGLA_Sec12p_Sar1p_Sec23p_Sec24p_Erv29p COPII formation
   PAS_chr2-2_0084_OG_M1_M8_COP_coated [endoplasmic reticulum] → PAS_chr2-2_0084_OG_M1_M8_COP_coated [cytoplasm]

3019. PAS_chr2-2_0084_OG_M1_M8_COPII_common_ERGLA_Ypt1p_Uso1p_bug1p_Bet3p_Bet5p_Trs20p_Trs23p_Trs31p_Trs33p COPII fusion
   H2O [cytoplasm] + GTP [cytoplasm] + PAS_chr2-2_0084_OG_M1_M8_COP_coated [cytoplasm] → H+ [cytoplasm] + Phosphate [cytoplasm] + GDP [cytoplasm] + PAS_chr2-2_0084_OG_M1_M8 [Golgi]

3020. PAS chr2-2 0084 OG M1 M8 GNG G4 GOG G1 mature GLER COPI formation Arf1p Gea2p Rer1p Erd2p Cop1p Sec26p Sec27p Sec21p Ret2p Sec28p Ret3p
   2 H2O [cytoplasm] + 2 GTP [cytoplasm] + PAS_chr2-2_0084_OG_M1_M8_GNG_G4_GOG_G1_mature [Golgi] → 2 H+ [cytoplasm] + 2 Phosphate [cytoplasm] + 2 GDP [cytoplasm] + PAS_chr2-2_0084_OG_M1_M8_GNG_G4_GOG_G1_mature_COPI_G1 [cytoplasm]

3021. PAS chr2-2 0084 OG M1 M8 GNG G4 GOG G1 mature GLER COPI uncoating and fission Rer1p Ret2p Cop1p Sec27p Sec21p Bet1p
   PAS_chr2-2_0084_OG_M1_M8_GNG_G4_GOG_G1_mature_COPI_G1 [cytoplasm] → PAS_chr2-2_0084_mature [endoplasmic reticulum]

3022. PAS_chr2-2_0084_OG_M1_M8_GNG_G4_GOG_G1_mature_GLER3_final demand
   PAS_chr2-2_0084_mature [endoplasmic reticulum] → PAS_chr2-2_0084_folding [endoplasmic reticulum membrane]

3023. ALKPv_no_1_fwd_complex_formation
   PAS_chr2-2_0084_folding [endoplasmic reticulum membrane] → ALKPv_no_1_fwd_complex [cytoplasm]

3024. AKP1_no_1_fwd_complex_formation
   PAS_chr2-2_0084_folding [endoplasmic reticulum membrane] → AKP1_no_1_fwd_complex [cytoplasm]

3025. PAS_chr2-2_0092_Post_translation_PSTA_sec_BIP_NEFS_complex
   2 H2O [cytoplasm] + 2 ATP [cytoplasm] + PAS_chr2-2_0092_translocate_3 [cytoplasm] → 2 H+ [cytoplasm] + 2 Phosphate [cytoplasm] + 2 ADP [cytoplasm] + PAS_chr2-2_0092 [endoplasmic reticulum]

3026. PAS_chr2-2_0092_Signal peptidase
   H2O [cytoplasm] + PAS_chr2-2_0092_translocate_3 [cytoplasm] → PAS_chr2-2_0092 [endoplasmic reticulum] + PAS_chr2-2_0092_sp [endoplasmic reticulum]

3027. PAS_chr2-2_0092_export sp to cytosol
   PAS_chr2-2_0092_sp [endoplasmic reticulum] → PAS_chr2-2_0092_sp [cytoplasm]

3028. PAS_chr2-2_0092_Survaliancecplx formation of misfoled protein_Yos9p_Hrd1p_Hrd3p
   8 Ubiquitin_for_Transfer [cytoplasm] + PAS_chr2-2_0092_misf_G5 [endoplasmic reticulum] → 8 Ubiquitin [cytoplasm] + PAS_chr2-2_0092_misf_G6 [cytoplasm]

3029. PAS_chr2-2_0092_COPII_common_ERGLA_Sec12p_Sar1p_Sec23p_Sec24p_Erv29p COPII formation
   PAS_chr2-2_0092_COP_coated [endoplasmic reticulum] → PAS_chr2-2_0092_COP_coated [cytoplasm]

3030. PAS_chr2-2_0092_COPII_common_ERGLA_Ypt1p_Uso1p_Bet3p_Bet5p_Trs20p_Trs23p_Trs31p_Trs33p COPII fusion
   H2O [cytoplasm] + GTP [cytoplasm] + PAS_chr2-2_0092_COP_coated [cytoplasm] → H+ [cytoplasm] + Phosphate [cytoplasm] + GDP [cytoplasm] + PAS_chr2-2_0092 [Golgi]

3031. PAS chr2-2 0092 mature transportFromGolgiToOthercompartment
   PAS_chr2-2_0092_mature [Golgi] → PAS_chr2-2_0092_folding [mitochondrion]

3032. PAS_chr2-2_0094_Post_translation_PSTA_sec_BIP_NEFS_complex
   26 H2O [cytoplasm] + 26 ATP [cytoplasm] + PAS_chr2-2_0094_translocate_3 [cytoplasm] → 26 H+ [cytoplasm] + 26 Phosphate [cytoplasm] + 26 ADP [cytoplasm] + PAS_chr2-2_0094 [endoplasmic reticulum]

3033. PAS_chr2-2_0094_Signal peptidase
   H2O [cytoplasm] + PAS_chr2-2_0094_translocate_3 [cytoplasm] → PAS_chr2-2_0094 [endoplasmic reticulum] + PAS_chr2-2_0094_sp [endoplasmic reticulum]

3034. PAS_chr2-2_0094_export sp to cytosol
   PAS_chr2-2_0094_sp [endoplasmic reticulum] → PAS_chr2-2_0094_sp [cytoplasm]

3035. PAS_chr2-2_0094_OG_M1_Survaliancecplx formation of misfoled protein_Yos9p_Hrd1p_Hrd3p
   8 Ubiquitin_for_Transfer [cytoplasm] + PAS_chr2-2_0094_OG_M1_misf_G5 [endoplasmic reticulum] → 8 Ubiquitin [cytoplasm] + PAS_chr2-2_0094_OG_M1_misf_G6 [cytoplasm]

3036. PAS chr2-2 0094 OG M1 ERAD sec Dsk2p Rad23p Png1p Uba1p complex
   PAS_chr2-2_0094_OG_M1_misf_G6 [cytoplasm] → 2 D-Mannose [endoplasmic reticulum] + PAS_chr2-2_0094_misfolding [cytoplasm]

3037. PAS_chr2-2_0094_OG_M1_COPII_common_ERGLA_Sec12p_Sar1p_Sec23p_Sec24p_Erv29p COPII formation
   PAS_chr2-2_0094_OG_M1_COP_coated [endoplasmic reticulum] → PAS_chr2-2_0094_OG_M1_COP_coated [cytoplasm]

3038. PAS_chr2-2_0094_OG_M1_COPII_common_ERGLA_Ypt1p_Uso1p_bug1p_Bet3p_Bet5p_Trs20p_Trs23p_Trs31p_Trs33p COPII fusion
   H2O [cytoplasm] + GTP [cytoplasm] + PAS_chr2-2_0094_OG_M1_COP_coated [cytoplasm] → H+ [cytoplasm] + Phosphate [cytoplasm] + GDP [cytoplasm] + PAS_chr2-2_0094_OG_M1 [Golgi]

3039. PAS chr2-2 0094 OG M1 GOG G1 mature transportFromGolgiToOthercompartment
   PAS_chr2-2_0094_OG_M1_GOG_G1_mature [Golgi] → PAS_chr2-2_0094_folding [Golgi membrane]

3040. CHTNS_no_2_fwd_complex_formation
   PAS_chr2-2_0094_folding [Golgi membrane] → CHTNS_no_2_fwd_complex [cytoplasm]

3041. PAS_chr2-2_0101_Post_translation_PSTA_sec_BIP_NEFS_complex
   17 H2O [cytoplasm] + 17 ATP [cytoplasm] + PAS_chr2-2_0101_translocate_3 [cytoplasm] → 17 H+ [cytoplasm] + 17 Phosphate [cytoplasm] + 17 ADP [cytoplasm] + PAS_chr2-2_0101 [endoplasmic reticulum]

3042. PAS_chr2-2_0101_Signal peptidase
   H2O [cytoplasm] + PAS_chr2-2_0101_translocate_3 [cytoplasm] → PAS_chr2-2_0101 [endoplasmic reticulum] + PAS_chr2-2_0101_sp [endoplasmic reticulum]

3043. PAS_chr2-2_0101_export sp to cytosol
   PAS_chr2-2_0101_sp [endoplasmic reticulum] → PAS_chr2-2_0101_sp [cytoplasm]

3044. PAS_chr2-2_0101_Survaliancecplx formation of misfoled protein_Yos9p_Hrd1p_Hrd3p
   8 Ubiquitin_for_Transfer [cytoplasm] + PAS_chr2-2_0101_misf_G5 [endoplasmic reticulum] → 8 Ubiquitin [cytoplasm] + PAS_chr2-2_0101_misf_G6 [cytoplasm]

3045. PAS_chr2-2_0101_COPII_common_ERGLA_Sec12p_Sar1p_Sec23p_Sec24p_Erv29p COPII formation
   PAS_chr2-2_0101_COP_coated [endoplasmic reticulum] → PAS_chr2-2_0101_COP_coated [cytoplasm]

3046. PAS_chr2-2_0101_COPII_common_ERGLA_Ypt1p_Uso1p_bug1p_Bet3p_Bet5p_Trs20p_Trs23p_Trs31p_Trs33p COPII fusion
   H2O [cytoplasm] + GTP [cytoplasm] + PAS_chr2-2_0101_COP_coated [cytoplasm] → H+ [cytoplasm] + Phosphate [cytoplasm] + GDP [cytoplasm] + PAS_chr2-2_0101 [Golgi]

3047. PAS chr2-2 0101 mature LDSV Arf1p Sec3p Sec5p Sec6p Sec8p Sec10p Sec15p Exo70p Exo84p Sec4p Chc1p Clc1p
   H2O [cytoplasm] + GTP [cytoplasm] + PAS_chr2-2_0101_mature [Golgi] → H+ [cytoplasm] + Phosphate [cytoplasm] + GDP [cytoplasm] + PAS_chr2-2_0101_folding [cell envelope]

3048. PTRCtex2_no_1_fwd_complex_formation
   PAS_chr2-2_0101_folding [cell envelope] → PTRCtex2_no_1_fwd_complex [cytoplasm]

3049. SPMDtex2_no_1_fwd_complex_formation
   PAS_chr2-2_0101_folding [cell envelope] → SPMDtex2_no_1_fwd_complex [cytoplasm]

3050. Importing PAS_chr2-2_0104 into n
   PAS_chr2-2_0104_peptide [cytoplasm] → PAS_chr2-2_0104_peptide [nucleus]

3051. export PAS_chr2-2_0104 subunit from n
   PAS_chr2-2_0104_subunit [nucleus] → PAS_chr2-2_0104_subunit [cytoplasm]

3052. export PAS_chr2-2_0104 subunit from n
   PAS_chr2-2_0104_subunit [nucleus] → PAS_chr2-2_0104_subunit [cytoplasm]

3053. PAS_chr2-2_0105 Signal peptidase
   H2O [cytoplasm] + PAS_chr2-2_0105_translocate_3 [cytoplasm] → PAS_chr2-2_0105 [endoplasmic reticulum] + PAS_chr2-2_0105_sp [endoplasmic reticulum]

3054. PAS_chr2-2_0105_export sp to cytosol
   PAS_chr2-2_0105_sp [endoplasmic reticulum] → PAS_chr2-2_0105_sp [cytoplasm]

3055. PAS_chr2-2_0105_OG_M1_Survaliancecplx formation of misfoled protein_Yos9p_Hrd1p_Hrd3p
   8 Ubiquitin_for_Transfer [cytoplasm] + PAS_chr2-2_0105_OG_M1_misf_G5 [endoplasmic reticulum] → 8 Ubiquitin [cytoplasm] + PAS_chr2-2_0105_OG_M1_misf_G6 [cytoplasm]

3056. PAS chr2-2 0105 OG M1 ERAD sec Dsk2p Rad23p Png1p Uba1p complex
   PAS_chr2-2_0105_OG_M1_misf_G6 [cytoplasm] → D-Mannose [endoplasmic reticulum] + PAS_chr2-2_0105_misfolding [cytoplasm]

3057. PAS_chr2-2_0105_OG_M1_COPII_common_ERGLA_Sec12p_Sar1p_Sec23p_Sec24p_Erv29p COPII formation
   PAS_chr2-2_0105_OG_M1_COP_coated [endoplasmic reticulum] → PAS_chr2-2_0105_OG_M1_COP_coated [cytoplasm]

3058. PAS_chr2-2_0105_OG_M1_COPII_common_ERGLA_Ypt1p_Uso1p_Bet3p_Bet5p_Trs20p_Trs23p_Trs31p_Trs33p COPII fusion
   H2O [cytoplasm] + GTP [cytoplasm] + PAS_chr2-2_0105_OG_M1_COP_coated [cytoplasm] → H+ [cytoplasm] + Phosphate [cytoplasm] + GDP [cytoplasm] + PAS_chr2-2_0105_OG_M1 [Golgi]

3059. PAS_chr2-2_0107_Post_translation_PSTA_sec_BIP_NEFS_complex
   8 H2O [cytoplasm] + 8 ATP [cytoplasm] + PAS_chr2-2_0107_translocate_3 [cytoplasm] → 8 H+ [cytoplasm] + 8 Phosphate [cytoplasm] + 8 ADP [cytoplasm] + PAS_chr2-2_0107 [endoplasmic reticulum]

3060. PAS_chr2-2_0107_Signal peptidase
   H2O [cytoplasm] + PAS_chr2-2_0107_translocate_3 [cytoplasm] → PAS_chr2-2_0107 [endoplasmic reticulum] + PAS_chr2-2_0107_sp [endoplasmic reticulum]

3061. PAS_chr2-2_0107_export sp to cytosol
   PAS_chr2-2_0107_sp [endoplasmic reticulum] → PAS_chr2-2_0107_sp [cytoplasm]

3062. PAS_chr2-2_0107_M9_Survaliancecplx formation of misfoled protein_Yos9p_Hrd1p_Hrd3p
   8 Ubiquitin_for_Transfer [cytoplasm] + PAS_chr2-2_0107_M9_misf_G5 [endoplasmic reticulum] → 8 Ubiquitin [cytoplasm] + PAS_chr2-2_0107_M9_misf_G6 [cytoplasm]

3063. PAS chr2-2 0107 M9 ERAD sec Dsk2p Rad23p Png1p Uba1p complex
   PAS_chr2-2_0107_M9_misf_G6 [cytoplasm] → 2 N-Acetyl-D-glucosamine 1-phosphate [cytoplasm] + 7 D-Mannose [endoplasmic reticulum] + PAS_chr2-2_0107_misfolding [cytoplasm]

3064. PAS_chr2-2_0107_M8_COPII_common_ERGLA_Sec12p_Sar1p_Sec23p_Sec24p_Erv29p COPII formation
   PAS_chr2-2_0107_M8_COP_coated [endoplasmic reticulum] → PAS_chr2-2_0107_M8_COP_coated [cytoplasm]

3065. PAS_chr2-2_0107_M8_COPII_common_ERGLA_Ypt1p_Uso1p_Bet3p_Bet5p_Trs20p_Trs23p_Trs31p_Trs33p COPII fusion
   H2O [cytoplasm] + GTP [cytoplasm] + PAS_chr2-2_0107_M8_COP_coated [cytoplasm] → H+ [cytoplasm] + Phosphate [cytoplasm] + GDP [cytoplasm] + PAS_chr2-2_0107_M8 [Golgi]

3066. PAS chr2-2 0107 M8 GNG G4 mature HDSVI Arf1p Pep12p Swa2p Chc1p Clc1p Apl4p Apl2p Apm1p Aps1p
   H2O [cytoplasm] + GTP [cytoplasm] + PAS_chr2-2_0107_M8_GNG_G4_mature [Golgi] → H+ [cytoplasm] + Phosphate [cytoplasm] + GDP [cytoplasm] + PAS_chr2-2_0107_M8_GNG_G4_mature [cell envelope]

3067. PAS chr2-2 0107 M8 GNG G4 mature HDSVII Vps1p Chc1p Clc1p
   H2O [cytoplasm] + GTP [cytoplasm] + PAS_chr2-2_0107_M8_GNG_G4_mature [cell envelope] → H+ [cytoplasm] + Phosphate [cytoplasm] + GDP [cytoplasm] + PAS_chr2-2_0107_folding [extracellular]

3068. FACOAE140_no_1_fwd_complex_formation
   PAS_chr2-2_0107_folding [extracellular] → FACOAE140_no_1_fwd_complex [cytoplasm]

3069. FACOAE160_no_1_fwd_complex_formation
   PAS_chr2-2_0107_folding [extracellular] → FACOAE160_no_1_fwd_complex [cytoplasm]

3070. FACOAE180_no_1_fwd_complex_formation
   PAS_chr2-2_0107_folding [extracellular] → FACOAE180_no_1_fwd_complex [cytoplasm]

3071. Importing PAS_chr2-2_0111 into m
   PAS_chr2-2_0111_peptide [cytoplasm] → PAS_chr2-2_0111_peptide [mitochondrion]

3072. export PAS_chr2-2_0111 subunit from m
   PAS_chr2-2_0111_subunit [mitochondrion] → PAS_chr2-2_0111_subunit [cytoplasm]

3073. export PAS_chr2-2_0111 subunit from m
   PAS_chr2-2_0111_subunit [mitochondrion] → PAS_chr2-2_0111_subunit [cytoplasm]

3074. Importing PAS_chr2-2_0119 into m
   PAS_chr2-2_0119_peptide [cytoplasm] → PAS_chr2-2_0119_peptide [mitochondrion]

3075. export PAS_chr2-2_0119 subunit from m
   PAS_chr2-2_0119_subunit [mitochondrion] → PAS_chr2-2_0119_subunit [cytoplasm]

3076. export PAS_chr2-2_0119 subunit from m
   PAS_chr2-2_0119_subunit [mitochondrion] → PAS_chr2-2_0119_subunit [cytoplasm]

3077. PAS_chr2-2_0125_Post_translation_PSTA_sec_BIP_NEFS_complex
   10 H2O [cytoplasm] + 10 ATP [cytoplasm] + PAS_chr2-2_0125_translocate_3 [cytoplasm] → 10 H+ [cytoplasm] + 10 Phosphate [cytoplasm] + 10 ADP [cytoplasm] + PAS_chr2-2_0125 [endoplasmic reticulum]

3078. PAS_chr2-2_0125_Signal peptidase
   H2O [cytoplasm] + PAS_chr2-2_0125_translocate_3 [cytoplasm] → PAS_chr2-2_0125 [endoplasmic reticulum] + PAS_chr2-2_0125_sp [endoplasmic reticulum]

3079. PAS_chr2-2_0125_export sp to cytosol
   PAS_chr2-2_0125_sp [endoplasmic reticulum] → PAS_chr2-2_0125_sp [cytoplasm]

3080. PAS_chr2-2_0125_OG_M1_Survaliancecplx formation of misfoled protein_Yos9p_Hrd1p_Hrd3p
   8 Ubiquitin_for_Transfer [cytoplasm] + PAS_chr2-2_0125_OG_M1_misf_G5 [endoplasmic reticulum] → 8 Ubiquitin [cytoplasm] + PAS_chr2-2_0125_OG_M1_misf_G6 [cytoplasm]

3081. PAS chr2-2 0125 OG M1 ERAD sec Dsk2p Rad23p Png1p Uba1p complex
   PAS_chr2-2_0125_OG_M1_misf_G6 [cytoplasm] → D-Mannose [endoplasmic reticulum] + PAS_chr2-2_0125_misfolding [cytoplasm]

3082. PAS_chr2-2_0125_OG_M1_COPII_common_ERGLA_Sec12p_Sar1p_Sec23p_Sec24p_Erv29p COPII formation
   PAS_chr2-2_0125_OG_M1_COP_coated [endoplasmic reticulum] → PAS_chr2-2_0125_OG_M1_COP_coated [cytoplasm]

3083. PAS_chr2-2_0125_OG_M1_COPII_common_ERGLA_Ypt1p_Uso1p_bug1p_Bet3p_Bet5p_Trs20p_Trs23p_Trs31p_Trs33p COPII fusion
   H2O [cytoplasm] + GTP [cytoplasm] + PAS_chr2-2_0125_OG_M1_COP_coated [cytoplasm] → H+ [cytoplasm] + Phosphate [cytoplasm] + GDP [cytoplasm] + PAS_chr2-2_0125_OG_M1 [Golgi]

3084. PAS chr2-2 0125 OG M1 GOG G1 mature transportFromGolgiToOthercompartment
   PAS_chr2-2_0125_OG_M1_GOG_G1_mature [Golgi] → PAS_chr2-2_0125_folding [Golgi membrane]

3085. BMTer_no_7_fwd_complex_formation
   PAS_chr2-2_0125_folding [Golgi membrane] → BMTer_no_7_fwd_complex [cytoplasm]

3086. H6MTer_no_7_fwd_complex_formation
   PAS_chr2-2_0125_folding [Golgi membrane] → H6MTer_no_7_fwd_complex [cytoplasm]

3087. H6MTer_no_7_rvs_complex_formation
   PAS_chr2-2_0125_folding [Golgi membrane] → H6MTer_no_7_rvs_complex [cytoplasm]

3088. H6MTg_no_1_fwd_complex_formation
   PAS_chr2-2_0125_folding [Golgi membrane] → H6MTg_no_1_fwd_complex [cytoplasm]

3089. H6MTg_no_1_rvs_complex_formation
   PAS_chr2-2_0125_folding [Golgi membrane] → H6MTg_no_1_rvs_complex [cytoplasm]

3090. sec_MPoLII_complex_formation
   PAS_chr3_0620_folding [endoplasmic reticulum membrane] + PAS_chr2-2_0125_folding [Golgi membrane] + PAS_chr4_0103_folding [endoplasmic reticulum membrane] + PAS_chr3_0515_folding [endoplasmic reticulum membrane] + PAS_chr2-2_0185_folding [endoplasmic reticulum membrane] → sec_MPoLII_complex [Golgi membrane]

3091. Importing PAS_chr2-2_0127 into m
   PAS_chr2-2_0127_peptide [cytoplasm] → PAS_chr2-2_0127_peptide [mitochondrion]

3092. export PAS_chr2-2_0127 subunit from m
   PAS_chr2-2_0127_subunit [mitochondrion] → PAS_chr2-2_0127_subunit [cytoplasm]

3093. export PAS_chr2-2_0127 subunit from m
   PAS_chr2-2_0127_subunit [mitochondrion] → PAS_chr2-2_0127_subunit [cytoplasm]

3094. Importing PAS_chr2-2_0131 into p
   PAS_chr2-2_0131_peptide [cytoplasm] → PAS_chr2-2_0131_peptide [peroxisome]

3095. export PAS_chr2-2_0131 subunit from p
   PAS_chr2-2_0131_subunit [peroxisome] → PAS_chr2-2_0131_subunit [cytoplasm]

3096. export PAS_chr2-2_0131 subunit from p
   PAS_chr2-2_0131_subunit [peroxisome] → PAS_chr2-2_0131_subunit [cytoplasm]

3097. Importing PAS_chr2-2_0149 into n
   PAS_chr2-2_0149_peptide [cytoplasm] → PAS_chr2-2_0149_peptide [nucleus]

3098. export PAS_chr2-2_0149 subunit from n
   PAS_chr2-2_0149_subunit [nucleus] → PAS_chr2-2_0149_subunit [cytoplasm]

3099. export PAS_chr2-2_0149 subunit from n
   PAS_chr2-2_0149_subunit [nucleus] → PAS_chr2-2_0149_subunit [cytoplasm]

3100. PAS_chr2-2_0160_Post_translation_PSTA_sec_BIP_NEFS_complex
   12 H2O [cytoplasm] + 12 ATP [cytoplasm] + PAS_chr2-2_0160_translocate_3 [cytoplasm] → 12 H+ [cytoplasm] + 12 Phosphate [cytoplasm] + 12 ADP [cytoplasm] + PAS_chr2-2_0160 [endoplasmic reticulum]

3101. PAS_chr2-2_0160_Signal peptidase
   H2O [cytoplasm] + PAS_chr2-2_0160_translocate_3 [cytoplasm] → PAS_chr2-2_0160 [endoplasmic reticulum] + PAS_chr2-2_0160_sp [endoplasmic reticulum]

3102. PAS_chr2-2_0160_export sp to cytosol
   PAS_chr2-2_0160_sp [endoplasmic reticulum] → PAS_chr2-2_0160_sp [cytoplasm]

3103. PAS_chr2-2_0160_GPI_G6_M9_Survaliancecplx formation of misfoled protein_Yos9p_Hrd1p_Hrd3p
   8 Ubiquitin_for_Transfer [cytoplasm] + PAS_chr2-2_0160_GPI_G6_M9_misf_G5 [endoplasmic reticulum] → 8 Ubiquitin [cytoplasm] + PAS_chr2-2_0160_GPI_G6_M9_misf_G6 [cytoplasm]

3104. PAS chr2-2 0160 GPI G6 M9 ERAD sec Dsk2p Rad23p Png1p Uba1p complex
   PAS_chr2-2_0160_GPI_G6_M9_misf_G6 [cytoplasm] → 2 N-Acetyl-D-glucosamine 1-phosphate [cytoplasm] + 7 D-Mannose [endoplasmic reticulum] + PAS_chr2-2_0160_misfolding [cytoplasm]

3105. PAS_chr2-2_0160_GPI_G6_M8_COPII_GPI_ERGLB_Sec13p_Sec31p_Sec16p_Sed4p_Sec5p_Sec17p COPII formation
   PAS_chr2-2_0160_GPI_G6_M8_GPI_G1_COP [endoplasmic reticulum] → PAS_chr2-2_0160_GPI_G6_M8_GPI_G2_COP [cytoplasm]

3106. PAS_chr2-2_0160_GPI_G6_M8_COPII_GPI_ERGLB_Ypt1p_Uso1p_Bet3p_Bet5p_Trs20p_Trs23p_Trs31p_Trs33p_complex COPII fusion
   H2O [cytoplasm] + GTP [cytoplasm] + PAS_chr2-2_0160_GPI_G6_M8_GPI_G2_COP [cytoplasm] → H+ [cytoplasm] + Phosphate [cytoplasm] + GDP [cytoplasm] + PAS_chr2-2_0160_GPI_G6_M8 [Golgi]

3107. PAS_chr2-2_0160_GPI_G6_M8_GNG_G4_mature_Direct vacuol transit pathway_Apl6p_Aps3p_Apm3p_Apl5p_Vam3p_Clc1p_Chc1p_Arf1p_Swa2p_Vps1p
   4 H2O [cytoplasm] + 4 GTP [cytoplasm] + PAS_chr2-2_0160_GPI_G6_M8_GNG_G4_mature [Golgi] → 4 H+ [cytoplasm] + 4 Phosphate [cytoplasm] + 4 GDP [cytoplasm] + PAS_chr2-2_0160_folding [vacuolar membrane]

3108. GLUt7_no_1_fwd_complex_formation
   PAS_chr2-2_0160_folding [vacuolar membrane] → GLUt7_no_1_fwd_complex [cytoplasm]

3109. ASPt7_no_1_fwd_complex_formation
   PAS_chr2-2_0160_folding [vacuolar membrane] → ASPt7_no_1_fwd_complex [cytoplasm]

3110. GLNt7_no_4_fwd_complex_formation
   PAS_chr2-2_0160_folding [vacuolar membrane] → GLNt7_no_4_fwd_complex [cytoplasm]

3111. Importing PAS_chr2-2_0165 into m
   PAS_chr2-2_0165_peptide [cytoplasm] → PAS_chr2-2_0165_peptide [mitochondrion]

3112. export PAS_chr2-2_0165 subunit from m
   PAS_chr2-2_0165_subunit [mitochondrion] → PAS_chr2-2_0165_subunit [cytoplasm]

3113. export PAS_chr2-2_0165 subunit from m
   PAS_chr2-2_0165_subunit [mitochondrion] → PAS_chr2-2_0165_subunit [cytoplasm]

3114. Importing PAS_chr2-2_0168 into m
   PAS_chr2-2_0168_peptide [cytoplasm] → PAS_chr2-2_0168_peptide [mitochondrion]

3115. export PAS_chr2-2_0168 subunit from m
   PAS_chr2-2_0168_subunit [mitochondrion] → PAS_chr2-2_0168_subunit [cytoplasm]

3116. export PAS_chr2-2_0168 subunit from m
   PAS_chr2-2_0168_subunit [mitochondrion] → PAS_chr2-2_0168_subunit [cytoplasm]

3117. PAS_chr2-2_0169_Post_translation_PSTA_sec_BIP_NEFS_complex
   2 H2O [cytoplasm] + 2 ATP [cytoplasm] + PAS_chr2-2_0169_translocate_3 [cytoplasm] → 2 H+ [cytoplasm] + 2 Phosphate [cytoplasm] + 2 ADP [cytoplasm] + PAS_chr2-2_0169 [endoplasmic reticulum]

3118. PAS_chr2-2_0169_Signal peptidase
   H2O [cytoplasm] + PAS_chr2-2_0169_translocate_3 [cytoplasm] → PAS_chr2-2_0169 [endoplasmic reticulum] + PAS_chr2-2_0169_sp [endoplasmic reticulum]

3119. PAS_chr2-2_0169_export sp to cytosol
   PAS_chr2-2_0169_sp [endoplasmic reticulum] → PAS_chr2-2_0169_sp [cytoplasm]

3120. PAS_chr2-2_0169_Survaliancecplx formation of misfoled protein_Yos9p_Hrd1p_Hrd3p
   8 Ubiquitin_for_Transfer [cytoplasm] + PAS_chr2-2_0169_misf_G5 [endoplasmic reticulum] → 8 Ubiquitin [cytoplasm] + PAS_chr2-2_0169_misf_G6 [cytoplasm]

3121. PAS_chr2-2_0169_COPII_common_ERGLA_Sec12p_Sar1p_Sec23p_Sec24p_Erv29p COPII formation
   PAS_chr2-2_0169_COP_coated [endoplasmic reticulum] → PAS_chr2-2_0169_COP_coated [cytoplasm]

3122. PAS_chr2-2_0169_COPII_common_ERGLA_Ypt1p_Uso1p_bug1p_Bet3p_Bet5p_Trs20p_Trs23p_Trs31p_Trs33p COPII fusion
   H2O [cytoplasm] + GTP [cytoplasm] + PAS_chr2-2_0169_COP_coated [cytoplasm] → H+ [cytoplasm] + Phosphate [cytoplasm] + GDP [cytoplasm] + PAS_chr2-2_0169 [Golgi]

3123. PAS chr2-2 0169 mature transportFromGolgiToOthercompartment
   PAS_chr2-2_0169_mature [Golgi] → PAS_chr2-2_0169_folding [mitochondrion]

3124. PAS_chr2-2_0193_Post_translation_PSTA_sec_BIP_NEFS_complex
   9 H2O [cytoplasm] + 9 ATP [cytoplasm] + PAS_chr2-2_0193_translocate_3 [cytoplasm] → 9 H+ [cytoplasm] + 9 Phosphate [cytoplasm] + 9 ADP [cytoplasm] + PAS_chr2-2_0193 [endoplasmic reticulum]

3125. PAS_chr2-2_0193_Signal peptidase
   H2O [cytoplasm] + PAS_chr2-2_0193_translocate_3 [cytoplasm] → PAS_chr2-2_0193 [endoplasmic reticulum] + PAS_chr2-2_0193_sp [endoplasmic reticulum]

3126. PAS_chr2-2_0193_export sp to cytosol
   PAS_chr2-2_0193_sp [endoplasmic reticulum] → PAS_chr2-2_0193_sp [cytoplasm]

3127. PAS chr2-2 0193 M9 ERADM sec Sbh1p Sss1p Ssh1p Cdc48p Ubx2p Ufd1p Npl4p complex
   8 Ubiquitin_for_Transfer [cytoplasm] + PAS_chr2-2_0193_M9_misf_G5 [endoplasmic reticulum] → 8 Ubiquitin [cytoplasm] + PAS_chr2-2_0193_M9_misf_G6 [cytoplasm]

3128. PAS chr2-2 0193 M9 ERAD sec Dsk2p Rad23p Png1p Uba1p complex
   PAS_chr2-2_0193_M9_misf_G6 [cytoplasm] → 4 N-Acetyl-D-glucosamine 1-phosphate [cytoplasm] + 14 D-Mannose [endoplasmic reticulum] + PAS_chr2-2_0193_misfolding [cytoplasm]

3129. PAS_chr2-2_0193_M8_COPII_common_ERGLA_Sec12p_Sar1p_Sec23p_Sec24p_Erv29p COPII formation
   PAS_chr2-2_0193_M8_COP_coated [endoplasmic reticulum] → PAS_chr2-2_0193_M8_COP_coated [cytoplasm]

3130. PAS_chr2-2_0193_M8_COPII_common_ERGLA_Ypt1p_Uso1p_bug1p_Bet3p_Bet5p_Trs20p_Trs23p_Trs31p_Trs33p COPII fusion
   H2O [cytoplasm] + GTP [cytoplasm] + PAS_chr2-2_0193_M8_COP_coated [cytoplasm] → H+ [cytoplasm] + Phosphate [cytoplasm] + GDP [cytoplasm] + PAS_chr2-2_0193_M8 [Golgi]

3131. PAS chr2-2 0193 M8 GNG G4 mature GLER COPI formation Arf1p Gea2p Rer1p Erd2p Cop1p Sec26p Sec27p Sec21p Ret2p Sec28p Ret3p
   2 H2O [cytoplasm] + 2 GTP [cytoplasm] + PAS_chr2-2_0193_M8_GNG_G4_mature [Golgi] → 2 H+ [cytoplasm] + 2 Phosphate [cytoplasm] + 2 GDP [cytoplasm] + PAS_chr2-2_0193_M8_GNG_G4_mature_COPI_G1 [cytoplasm]

3132. PAS chr2-2 0193 M8 GNG G4 mature GLER COPI uncoating and fission Rer1p Ret2p Cop1p Sec27p Sec21p Bet1p
   PAS_chr2-2_0193_M8_GNG_G4_mature_COPI_G1 [cytoplasm] → PAS_chr2-2_0193_mature [endoplasmic reticulum]

3133. PAS_chr2-2_0193_M8_GNG_G4_mature_GLER3_final demand
   PAS_chr2-2_0193_mature [endoplasmic reticulum] → PAS_chr2-2_0193_folding [endoplasmic reticulum membrane]

3134. CERS116_no_1_fwd_complex_formation
   PAS_chr2-2_0193_folding [endoplasmic reticulum membrane] → CERS116_no_1_fwd_complex [cytoplasm]

3135. CERS118_no_1_fwd_complex_formation
   PAS_chr2-2_0193_folding [endoplasmic reticulum membrane] → CERS118_no_1_fwd_complex [cytoplasm]

3136. CERS124_no_2_fwd_complex_formation
   PAS_chr2-2_0193_folding [endoplasmic reticulum membrane] → CERS124_no_2_fwd_complex [cytoplasm]

3137. CERS126_no_2_fwd_complex_formation
   PAS_chr2-2_0193_folding [endoplasmic reticulum membrane] → CERS126_no_2_fwd_complex [cytoplasm]

3138. CERS224_no_2_fwd_complex_formation
   PAS_chr2-2_0193_folding [endoplasmic reticulum membrane] → CERS224_no_2_fwd_complex [cytoplasm]

3139. CERS226_no_2_fwd_complex_formation
   PAS_chr2-2_0193_folding [endoplasmic reticulum membrane] → CERS226_no_2_fwd_complex [cytoplasm]

3140. PAS_chr2-2_0201_Post_translation_PSTA_sec_BIP_NEFS_complex
   13 H2O [cytoplasm] + 13 ATP [cytoplasm] + PAS_chr2-2_0201_translocate_3 [cytoplasm] → 13 H+ [cytoplasm] + 13 Phosphate [cytoplasm] + 13 ADP [cytoplasm] + PAS_chr2-2_0201 [endoplasmic reticulum]

3141. PAS_chr2-2_0201_Signal peptidase
   H2O [cytoplasm] + PAS_chr2-2_0201_translocate_3 [cytoplasm] → PAS_chr2-2_0201 [endoplasmic reticulum] + PAS_chr2-2_0201_sp [endoplasmic reticulum]

3142. PAS_chr2-2_0201_export sp to cytosol
   PAS_chr2-2_0201_sp [endoplasmic reticulum] → PAS_chr2-2_0201_sp [cytoplasm]

3143. PAS_chr2-2_0201_M9_Survaliancecplx formation of misfoled protein_Yos9p_Hrd1p_Hrd3p
   8 Ubiquitin_for_Transfer [cytoplasm] + PAS_chr2-2_0201_M9_misf_G5 [endoplasmic reticulum] → 8 Ubiquitin [cytoplasm] + PAS_chr2-2_0201_M9_misf_G6 [cytoplasm]

3144. PAS chr2-2 0201 M9 ERAD sec Dsk2p Rad23p Png1p Uba1p complex
   PAS_chr2-2_0201_M9_misf_G6 [cytoplasm] → 4 N-Acetyl-D-glucosamine 1-phosphate [cytoplasm] + 14 D-Mannose [endoplasmic reticulum] + PAS_chr2-2_0201_misfolding [cytoplasm]

3145. PAS_chr2-2_0201_M8_COPII_common_ERGLA_Sec12p_Sar1p_Sec23p_Sec24p_Erv29p COPII formation
   PAS_chr2-2_0201_M8_COP_coated [endoplasmic reticulum] → PAS_chr2-2_0201_M8_COP_coated [cytoplasm]

3146. PAS_chr2-2_0201_M8_COPII_common_ERGLA_Ypt1p_Uso1p_bug1p_Bet3p_Bet5p_Trs20p_Trs23p_Trs31p_Trs33p COPII fusion
   H2O [cytoplasm] + GTP [cytoplasm] + PAS_chr2-2_0201_M8_COP_coated [cytoplasm] → H+ [cytoplasm] + Phosphate [cytoplasm] + GDP [cytoplasm] + PAS_chr2-2_0201_M8 [Golgi]

3147. PAS chr2-2 0201 M8 GNG G4 mature transportFromGolgiToOthercompartment
   PAS_chr2-2_0201_M8_GNG_G4_mature [Golgi] → PAS_chr2-2_0201_folding [Golgi membrane]

3148. G13MTg_no_2_fwd_complex_formation
   PAS_chr2-2_0201_folding [Golgi membrane] → G13MTg_no_2_fwd_complex [cytoplasm]

3149. G16MTg_no_2_fwd_complex_formation
   PAS_chr2-2_0201_folding [Golgi membrane] → G16MTg_no_2_fwd_complex [cytoplasm]

3150. G12MT1g_no_2_fwd_complex_formation
   PAS_chr2-2_0201_folding [Golgi membrane] → G12MT1g_no_2_fwd_complex [cytoplasm]

3151. G12MT2g_no_2_fwd_complex_formation
   PAS_chr2-2_0201_folding [Golgi membrane] → G12MT2g_no_2_fwd_complex [cytoplasm]

3152. Importing PAS_chr2-2_0209 into m
   PAS_chr2-2_0209_peptide [cytoplasm] → PAS_chr2-2_0209_peptide [mitochondrion]

3153. export PAS_chr2-2_0209 subunit from m
   PAS_chr2-2_0209_subunit [mitochondrion] → PAS_chr2-2_0209_subunit [cytoplasm]

3154. export PAS_chr2-2_0209 subunit from m
   PAS_chr2-2_0209_subunit [mitochondrion] → PAS_chr2-2_0209_subunit [cytoplasm]

3155. PAS_chr2-2_0220_Post_translation_PSTA_sec_BIP_NEFS_complex
   5 H2O [cytoplasm] + 5 ATP [cytoplasm] + PAS_chr2-2_0220_translocate_3 [cytoplasm] → 5 H+ [cytoplasm] + 5 Phosphate [cytoplasm] + 5 ADP [cytoplasm] + PAS_chr2-2_0220 [endoplasmic reticulum]

3156. PAS_chr2-2_0220_Signal peptidase
   H2O [cytoplasm] + PAS_chr2-2_0220_translocate_3 [cytoplasm] → PAS_chr2-2_0220 [endoplasmic reticulum] + PAS_chr2-2_0220_sp [endoplasmic reticulum]

3157. PAS_chr2-2_0220_export sp to cytosol
   PAS_chr2-2_0220_sp [endoplasmic reticulum] → PAS_chr2-2_0220_sp [cytoplasm]

3158. PAS_chr2-2_0220_OG_M1_Survaliancecplx formation of misfoled protein_Yos9p_Hrd1p_Hrd3p
   8 Ubiquitin_for_Transfer [cytoplasm] + PAS_chr2-2_0220_OG_M1_misf_G5 [endoplasmic reticulum] → 8 Ubiquitin [cytoplasm] + PAS_chr2-2_0220_OG_M1_misf_G6 [cytoplasm]

3159. PAS chr2-2 0220 OG M1 ERAD sec Dsk2p Rad23p Png1p Uba1p complex
   PAS_chr2-2_0220_OG_M1_misf_G6 [cytoplasm] → D-Mannose [endoplasmic reticulum] + PAS_chr2-2_0220_misfolding [cytoplasm]

3160. PAS_chr2-2_0220_OG_M1_COPII_common_ERGLA_Sec12p_Sar1p_Sec23p_Sec24p_Erv29p COPII formation
   PAS_chr2-2_0220_OG_M1_COP_coated [endoplasmic reticulum] → PAS_chr2-2_0220_OG_M1_COP_coated [cytoplasm]

Subsystem: Transport